One subsystem of 2775506928_genes (wtscott31/megasphaera-mjr8396c-gem), a genome-scale metabolic model of Megasphaera sp. MJR8396C: 3 reactions.

- 2-Oxoglutarate + L-Leucine <-> L-Glutamate + 4MOP in the cytosol. L-Leucine:2-oxoglutarate aminotransferase (EC 2.6.1.6, 2.6.1.42), no gene assigned.
- 2-Oxoglutarate + L-Valine <-> L-Glutamate + 3-Methyl-2-oxobutanoate in the cytosol. L-Valine:2-oxoglutarate aminotransferase (EC 2.6.1.6, 2.6.1.42), no gene assigned.
- 2-Oxoglutarate + L-Isoleucine <-> L-Glutamate + 3MOP in the cytosol. L-Isoleucine:2-oxoglutarate aminotransferase (EC 2.6.1.6, 2.6.1.42), no gene assigned.

Subsystem: L-leucine degradation V (oxidative Stickland reaction)